De Novo Triacylglycerol Biosynthesis TG(20:0/24:1(15Z)/18:1(11Z)) (SMP0019185, PW020060)

Organism: Homo sapiens
Category: Metabolite Pathway / Metabolic

Steps
1. NADH + Dihydroxyacetone phosphate + Hydrogen Ion => NAD + Glycerol 3-phosphate; catalysed by Glycerol-3-phosphate dehydrogenase [NAD(+)], cytoplasmic (GPD1)
2. Eicosanoyl-CoA + Glycerol 3-phosphate => Coenzyme A + LPA(20:0/0:0); catalysed by Glycerol-3-phosphate acyltransferase 1, mitochondrial (GPAM)
3. Nervonoyl-CoA + LPA(20:0/0:0) => Coenzyme A + PA(20:0/24:1(15Z)); catalysed by 1-acyl-sn-glycerol-3-phosphate acyltransferase alpha (AGPAT1)
4. Water + PA(20:0/24:1(15Z)) => DG(20:0/24:1(15Z)/0:0) + Phosphate; catalysed by Phosphatidate phosphatase LPIN1 (LPIN1)
5. DG(20:0/24:1(15Z)/0:0) + cis-Vaccenoyl-CoA => Coenzyme A + TG(20:0/24:1(15Z)/18:1(11Z)); catalysed by Diacylglycerol O-acyltransferase 1 (DGAT1)

Linked pathways
Glycolysis via Dihydroxyacetone phosphate

Proteins
Glycerol-3-phosphate acyltransferase 1, mitochondrial (GPAM, Q9HCL2); Glycerol-3-phosphate dehydrogenase [NAD(+)], cytoplasmic (GPD1, P21695); 1-acyl-sn-glycerol-3-phosphate acyltransferase alpha (AGPAT1, Q99943); Diacylglycerol O-acyltransferase 1 (DGAT1, O75907); Phosphatidate phosphatase LPIN1 (LPIN1, Q14693)

Metabolites
Coenzyme A; DG(20:0/24:1(15Z)/0:0); Dihydroxyacetone phosphate; Eicosanoyl-CoA; Glycerol 3-phosphate; Hydrogen Ion; LPA(20:0/0:0); NAD; NADH; Nervonoyl-CoA; PA(20:0/24:1(15Z)); Phosphate; TG(20:0/24:1(15Z)/18:1(11Z)); Water; cis-Vaccenoyl-CoA

Description
A triglyceride (TG, triacylglycerol, TAG, or triacylglyceride) is an ester derived from glycerol and three fatty acids. Triglycerides are the main constituents of body fat in humans and other animals, as well as vegetable fat. They are also present in the blood to enable the bidirectional transference of adipose fat and blood glucose from the liver, and are a major component of human skin oils. (Wikipedia) De novo biosynthesis of triglycerides is also known as the phosphatidic acid pathway, and it is mainly associated with the liver and adipose tissue. All membrane-localized enzymes are coloured dark green in the image. First, dihydroxyacetone phosphate (or glycerone phosphate) from glycolysis is used by the cytosolic enzyme glycerol-3-phosphate dehydrogenase [NAD(+)] to synthesize sn-glycerol 3-phosphate. Second, the mitochondrial outer membrane enzyme glycerol-3-phosphate acyltransferase esterifies an acyl-group to the sn-1 position of sn-glycerol 3-phosphate to form 1-acyl-sn-glycerol 3-phosphate (lysophosphatidic acid or LPA). The next three steps are localized to the endoplasmic reticulum membrane. The enzyme 1-acyl-sn-glycerol-3-phosphate acyltransferase converts LPA into phosphatidic acid (1,2-diacyl-sn-glycerol 3-phosphate) by esterifying an acyl-group to the sn-2 position of the glycerol backbone. Next, magnesium-dependent phosphatidate phosphatase catalyzes the conversion of phosphatidic acid into diacylglycerol. Last, the enzyme diacylglycerol O-acyltransferase synthesizes triacylglycerol from diacylglycerol and a fatty acyl-CoA.

References
PMID 18238778, PMID 21873652, PMID 16214399, PMID 8944226, PMID 24549054, PMID 7772607, PMID 14702039, PMID 17974005